Pathway: Neurotrophin signaling pathway - Canis lupus dingo (dingo)
KEGG pathway clud04722
Organism: Canis lupus dingo (dingo) (Eukaryotes > Animals > Mammals > Carnivora)
The steps and any description are KEGG's general ones. This genome's genes are matched to them by orthology.
Class: Organismal Systems > Nervous system

Neurotrophins are a family of trophic factors involved in differentiation and survival of neural cells. The neurotrophin family consists of nerve growth factor (NGF), brain derived neurotrophic factor (BDNF), neurotrophin 3 (NT-3), and neurotrophin 4 (NT-4). Neurotrophins exert their functions through engagement of Trk tyrosine kinase receptors or p75 neurotrophin receptor (p75NTR). Neurotrophin/Trk signaling is regulated by connecting a variety of intracellular signaling cascades, which include MAPK pathway, PI-3 kinase pathway, and PLC pathway, transmitting positive signals like enhanced survival and growth. On the other hand, p75NTR transmits both positive and nagative signals. These signals play an important role for neural development and additional higher-order activities such as learning and memory.

[Interactions and regulation (reference wiring, genes placed by orthology)]
- NGF activates NTRK1 and NGFR by binding.
- NTRK1 activates KIDINS220, SH2B2, SH2B1/SH2B3, SHC1 group (SHC1, SHC2, SHC3, SHC4) and IRS1 by phosphorylation.
- NTRK1 activates FRS2 and PLCG1/PLCG2.
- NTRK1 binds GRB2, ABL1 and MATK.
- FRS2 binds CRKL/CRK.
- CRKL/CRK binds RAPGEF1.
- RAPGEF1 activates RAP1A/RAP1B.
- RAP1A/RAP1B activates BRAF.
- BRAF activates MAP2K1/MAP2K2.
- MAP2K1/MAP2K2 activates MAPK3/MAPK1/112669083 [ERK] by phosphorylation.
- MAPK3/MAPK1/112669083 [ERK] activates RPS6KA2 group (RPS6KA2, RPS6KA6, RPS6KA3, RPS6KA1) and RPS6KA5 by phosphorylation.
- MAPK3/MAPK1/112669083 [ERK] inhibits HRAS/KRAS/NRAS by phosphorylation.
- HRAS/KRAS/NRAS activates RAF1/BRAF and PIK3R3 group (PIK3R3, PIK3R1, PIK3R2, PIK3CD, PIK3CB, PIK3CA).
- HRAS/KRAS/NRAS indirectly activates MAP3K3.
- HRAS/KRAS/NRAS indirectly activates MAPK14 group (MAPK14, MAPK13, MAPK11, MAPK12) by phosphorylation.
- MAP3K3 activates MAP2K5 by phosphorylation.
- MAP2K5 activates MAPK7 by phosphorylation.
- MAPK7 activates RPS6KA2 group by phosphorylation.
- RPS6KA2 group activates ATF4 by phosphorylation.
- RPS6KA2 group inhibits HRAS/KRAS/NRAS by phosphorylation.
- ATF4 induces expression of BCL2.
- RAF1/BRAF activates MAP2K1/MAP2K2 by phosphorylation.
- MAPK14 group activates MAPKAPK2 by phosphorylation.
- MAPKAPK2 activates ATF4.
- PIK3R3 group activates AKT2/AKT3/AKT1 and PDPK1 via Phosphatidylinositol-3,4,5-trisphosphate.
- PDPK1 activates AKT2/AKT3/AKT1.
- AKT2/AKT3/AKT1 indirectly phosphorylates NFKBIB/NFKBIA/NFKBIE.
- AKT2/AKT3/AKT1 inhibits FOXO3, BAD and GSK3B by phosphorylation.
- FOXO3 induces expression of FASLG.
- NFKBIB/NFKBIA/NFKBIE dissociates from NFKB1/RELA.
- RPS6KA5 activates ATF4 by phosphorylation.
- KIDINS220 binds CRKL/CRK.
- SH2B1/SH2B3 binds GRB2.
- GRB2 binds SOS2/SOS1 and AGRN/PTPN11.
- AGRN/PTPN11 binds PIK3R3 group.
- SOS2/SOS1 activates HRAS/KRAS/NRAS.
- SH2B2 binds GRB2.
- IRS1 activates PIK3R3 group.
- SHC1 group binds GAB1 and GRB2.
- GAB1 binds PIK3R3 group.
- PLCG1/PLCG2 activates PRKCD via Diacylglycerol.
- PLCG1/PLCG2 activates CALM3 group (CALM3, CALML6, CALM1, CALML5, CALM2, CALML4, 112655674 [CALM], 112658063 [CALM], 112659017 [CALM]) via Calcium cation.
- CALM3 group activates CAMK2B group (CAMK2B, CAMK2A, CAMK2G, CAMK2D, CAMK4).
- CAMK2B group indirectly activates ATF4.
- PRKCD activates MAP2K1/MAP2K2.
- NGFR binds ARHGDIG/ARHGDIB/ARHGDIA, PRDM4, MAGED1, TRAF6, ZNF274, RIPK2, IRAK1 group (IRAK1, IRAK2, IRAK3, IRAK4) and SORT1.
- NGFR inhibits RHOA/112651615 [RHOA].
- NGFR activates CDC42 group (CDC42, 112660852 [CDC42], 112672066 [CDC42], 112675684 [CDC42]), RAC1 and BEX3.
- NGFR inhibits PIK3R3 group via N-Acylsphingosine.
- ARHGDIG/ARHGDIB/ARHGDIA activates RHOA/112651615 [RHOA].
- TRAF6 ubiquitinates ZNF274.
- TRAF6 activates MAPK10/MAPK9/MAPK8.
- MAPK10/MAPK9/MAPK8 activates JUN and TP53.
- TP53 activates BAX.
- BEX3 binds YWHAE/112648525 [YWHAE].
- RAC1 activates MAP3K1 and MAP3K5.
- MAP3K5 activates MAP2K7.
- MAP2K7 activates MAPK10/MAPK9/MAPK8.
- MAP3K1 activates MAP2K7.
- CDC42 group activates MAP3K1 and MAP3K5.
- BDNF activates NTRK2 and NGFR by binding.
- NTRK2 activates SH2B2, SH2B1/SH2B3, SHC1 group and IRS1 by phosphorylation.
- NTRK2 binds GRB2, ABL1 and MATK.
- NTRK2 activates PLCG1/PLCG2.
- NTF4 activates NTRK2 and NGFR by binding.
- NTF3 activates NTRK1, NTRK2, NTRK3 and NGFR by binding.
- NTRK3 activates SH2B2, SH2B1/SH2B3, SHC1 group and IRS1 by phosphorylation.
- NTRK3 binds GRB2, ABL1 and MATK.
- NTRK3 activates PLCG1/PLCG2.
- TP73 inhibits TP53.
- The complex of IRAK1 group + TRAF6 indirectly activates IKBKB.
- IKBKB phosphorylates NFKBIB/NFKBIA/NFKBIE.

[Genes]
- PIK3CD (112646871): phosphatidylinositol 4,5-bisphosphate 3-kinase catalytic subunit delta isoform isoform X5 [K00922; EC 2.7.1.153]
- PIK3CB (112661215): phosphatidylinositol 4,5-bisphosphate 3-kinase catalytic subunit beta isoform [K00922; EC 2.7.1.153]
- PIK3CA (112662621): phosphatidylinositol 4,5-bisphosphate 3-kinase catalytic subunit alpha isoform [K00922; EC 2.7.1.153]
- PLCG1 (112673956): 1-phosphatidylinositol 4,5-bisphosphate phosphodiesterase gamma-1 isoform X3 [K01116; EC 3.1.4.11]
- BAD (112659359): bcl2-associated agonist of cell death [K02158]
- BAX (112645177): apoptosis regulator BAX [K02159]
- BCL2 (112644027): apoptosis regulator Bcl-2 isoform X2 [K02161]
- CALM3 (112645263): calmodulin-3 isoform X1 [K02183]
- CALML6 (112646988): calmodulin-like protein 6 isoform X1 [K02183]
- 112655674: calmodulin-1-like [K02183]
- CALM1 (112656898): calmodulin-1 [K02183]
- 112658063: calmodulin-1-like [K02183]
- 112659017: calmodulin-like protein 3 [K02183]
- CALML5 (112659069): calmodulin-like protein 5 [K02183]
- CALM2 (112671784): calmodulin-2 isoform X3 [K02183]
- CALML4 (112675698): calmodulin-like protein 4 isoform X1 [K02183]
- NFKB1 (112644595): nuclear factor NF-kappa-B p105 subunit isoform X3 [K02580]
- NFKBIB (112645503): NF-kappa-B inhibitor beta isoform X1 [K02581]
- NGF (112664154): beta-nerve growth factor isoform X2 [K02582]
- NGFR (112655628): tumor necrosis factor receptor superfamily member 16 [K02583]
- PIK3R3 (112642563): phosphatidylinositol 3-kinase regulatory subunit gamma isoform X1 [K02649]
- PIK3R1 (112660199): phosphatidylinositol 3-kinase regulatory subunit alpha isoform X1 [K02649]
- PIK3R2 (112666735): phosphatidylinositol 3-kinase regulatory subunit beta [K02649]
- HRAS (112663536): GTPase HRas isoform X1 [K02833]
- GSK3B (112677588): glycogen synthase kinase-3 beta isoform X3 [K03083; EC 2.7.11.26]
- SOS2 (112657995): son of sevenless homolog 2 isoform X1 [K03099]
- SOS1 (112664493): son of sevenless homolog 1 isoform X1 [K03099]
- TRAF6 (112663495): TNF receptor-associated factor 6 [K03175; EC 2.3.2.27]
- NTRK1 (112648872): high affinity nerve growth factor receptor [K03176; EC 2.7.10.1]
- RAP1A (112663891): ras-related protein Rap-1A [K04353]
- BDNF (112667789): brain-derived neurotrophic factor isoform X1 [K04355]
- NTF3 (112669071): neurotrophin-3 isoform X1 [K04356]
- NTRK2 (112644636): BDNF/NT-3 growth factors receptor isoform X1 [K04360; EC 2.7.10.1]
- GRB2 (112672798): growth factor receptor-bound protein 2 [K04364]
- BRAF (112650991): serine/threonine-protein kinase B-raf isoform X5 [K04365; EC 2.7.11.1]
- RAF1 (112661394): RAF proto-oncogene serine/threonine-protein kinase isoform X1 [K04366; EC 2.7.11.1]
- MAP2K1 (112675721): dual specificity mitogen-activated protein kinase kinase 1 [K04368; EC 2.7.12.2]
- MAP2K2 (112666294): dual specificity mitogen-activated protein kinase kinase 2 isoform X1 [K04369; EC 2.7.12.2]
- MAPK3 (112640050): mitogen-activated protein kinase 3 isoform X1 [K04371; EC 2.7.11.24]
- 112669083: mitogen-activated protein kinase 3-like [K04371; EC 2.7.11.24]
- MAPK1 (112677029): mitogen-activated protein kinase 1 [K04371; EC 2.7.11.24]
- RPS6KA2 (112644423): ribosomal protein S6 kinase alpha-2 isoform X1 [K04373; EC 2.7.11.1]
- RPS6KA6 (112649503): ribosomal protein S6 kinase alpha-6 isoform X1 [K04373; EC 2.7.11.1]
- RPS6KA3 (112654011): ribosomal protein S6 kinase alpha-3 isoform X1 [K04373; EC 2.7.11.1]
- RPS6KA1 (112660010): ribosomal protein S6 kinase alpha-1 isoform X1 [K04373; EC 2.7.11.1]
- ATF4 (112667576): cyclic AMP-dependent transcription factor ATF-4 [K04374]
- FASLG (112648603): tumor necrosis factor ligand superfamily member 6 [K04389]
- RAC1 (112646333): ras-related C3 botulinum toxin substrate 1 isoform X2 [K04392]
- CDC42 (112659940): cell division control protein 42 homolog isoform X1 [K04393]
- 112660852: cell division control protein 42 homolog [K04393]
- 112672066: cell division control protein 42 homolog [K04393]
- 112675684: cell division control protein 42 homolog [K04393]
- MAP3K1 (112659920): mitogen-activated protein kinase kinase kinase 1 isoform X1 [K04416; EC 2.7.11.25]
- MAP3K3 (112652993): mitogen-activated protein kinase kinase kinase 3 isoform X1 [K04421; EC 2.7.11.25]
- MAP3K5 (112644173): mitogen-activated protein kinase kinase kinase 5 [K04426; EC 2.7.11.25]
- MAP2K7 (112666418): dual specificity mitogen-activated protein kinase kinase 7 isoform X1 [K04431; EC 2.7.12.2]
- CRKL (112677012): crk-like protein isoform X1 [K04438]
- CRK (112677583): adapter molecule crk isoform X1 [K04438]
- MAPK10 (112645941): mitogen-activated protein kinase 10 isoform X1 [K04440; EC 2.7.11.24]
- MAPK9 (112659577): mitogen-activated protein kinase 9 isoform X1 [K04440; EC 2.7.11.24]
- MAPK8 (112671968): mitogen-activated protein kinase 8 isoform X3 [K04440; EC 2.7.11.24]
- MAPK14 (112641479): mitogen-activated protein kinase 14 isoform X1 [K04441; EC 2.7.11.24]
- MAPK13 (112641481): mitogen-activated protein kinase 13 [K04441; EC 2.7.11.24]
- MAPK11 (112665560): mitogen-activated protein kinase 11 isoform X3 [K04441; EC 2.7.11.24]
- MAPK12 (112665622): mitogen-activated protein kinase 12 isoform X2 [K04441; EC 2.7.11.24]
- MAPKAPK2 (112648298): MAP kinase-activated protein kinase 2 isoform X1 [K04443; EC 2.7.11.1]
- RPS6KA5 (112656869): ribosomal protein S6 kinase alpha-5 isoform X1 [K04445; EC 2.7.11.1]
- JUN (112647115): transcription factor Jun [K04448]
- TP53 (112647438): cellular tumor antigen p53 [K04451]
- AKT2 (112645463): RAC-beta serine/threonine-protein kinase isoform X1 [K04456; EC 2.7.11.1]
- AKT3 (112648737): RAC-gamma serine/threonine-protein kinase isoform X1 [K04456; EC 2.7.11.1]
- AKT1 (112658031): RAC-alpha serine/threonine-protein kinase [K04456; EC 2.7.11.1]
- MAP2K5 (112675702): dual specificity mitogen-activated protein kinase kinase 5 isoform X1 [K04463; EC 2.7.12.2]
- MAPK7 (112647275): mitogen-activated protein kinase 7 isoform X1 [K04464; EC 2.7.11.24]
- PSEN1 (112658022): presenilin-1 isoform X1 [K04505; EC 3.4.23.-]
- 112651615: LOW QUALITY PROTEIN: transforming protein RhoA-like [K04513]
- RHOA (112665784): transforming protein RhoA isoform X2 [K04513]
- CAMK2B (112650738): calcium/calmodulin-dependent protein kinase type II subunit beta isoform X2 [K04515; EC 2.7.11.17]
- CAMK2A (112651229): calcium/calmodulin-dependent protein kinase type II subunit alpha isoform X1 [K04515; EC 2.7.11.17]
- CAMK2G (112651948): calcium/calmodulin-dependent protein kinase type II subunit gamma isoform X1 [K04515; EC 2.7.11.17]
- CAMK2D (112671686): calcium/calmodulin-dependent protein kinase type II subunit delta isoform X1 [K04515; EC 2.7.11.17]
- PSEN2 (112648798): presenilin-2 isoform X3 [K04522; EC 3.4.23.-]
- IRAK1 (112668372): LOW QUALITY PROTEIN: interleukin-1 receptor-associated kinase 1 [K04730; EC 2.7.11.1]
- IRAK2 (112661873): interleukin-1 receptor-associated kinase-like 2 isoform X1 [K04731; EC 2.7.11.1]
- IRAK3 (112677899): interleukin-1 receptor-associated kinase 3 [K04732; EC 2.7.11.1]
- IRAK4 (112678201): interleukin-1 receptor-associated kinase 4 isoform X1 [K04733; EC 2.7.11.1]
- NFKBIA (112657364): NF-kappa-B inhibitor alpha [K04734]
- RELA (112659193): transcription factor p65 isoform X1 [K04735]
- NTRK3 (112653088): NT-3 growth factor receptor isoform X2 [K05101; EC 2.7.10.1]
- PLCG2 (112646723): 1-phosphatidylinositol 4,5-bisphosphate phosphodiesterase gamma-2 [K05859; EC 3.1.4.11]
- CAMK4 (112653311): calcium/calmodulin-dependent protein kinase type IV isoform X2 [K05869; EC 2.7.11.17]
- NFKBIE (112641859): NF-kappa-B inhibitor epsilon [K05872]
- PRKCD (112665911): protein kinase C delta type isoform X3 [K06068; EC 2.7.11.13]
- PDPK1 (112640520): 3-phosphoinositide-dependent protein kinase 1 isoform X1 [K06276; EC 2.7.11.1]
- RAPGEF1 (112677353): rap guanine nucleotide exchange factor 1 isoform X1 [K06277]
- SHC1 (112648956): SHC-transforming protein 1 isoform X1 [K06279]
- ABL1 (112677338): tyrosine-protein kinase ABL1 isoform X1 [K06619; EC 2.7.10.2]
- 112648525: LOW QUALITY PROTEIN: 14-3-3 protein epsilon-like [K06630]
- YWHAE (112677584): 14-3-3 protein epsilon isoform X4 [K06630]
- SH2B2 (112646190): SH2B adapter protein 2 isoform X1 [K07193]
- IKBKB (112656000): inhibitor of nuclear factor kappa-B kinase subunit beta isoform X2 [K07209; EC 2.7.11.10]
- AGRN (112647029): agrin isoform X15 [K07293; EC 3.1.3.48]
- PTPN11 (112676579): tyrosine-protein phosphatase non-receptor type 11 isoform X1 [K07293; EC 3.1.3.48]
- KRAS (112665533): GTPase KRas isoform X1 [K07827]
- NRAS (112664166): GTPase NRas [K07828]
- RAP1B (112677882): ras-related protein Rap-1b [K07836]
- RIPK2 (112650841): receptor-interacting serine/threonine-protein kinase 2 isoform X1 [K08846; EC 2.7.11.1]
- MATK (112666282): megakaryocyte-associated tyrosine-protein kinase isoform X1 [K08888; EC 2.7.10.2]
- FOXO3 (112658587): forkhead box protein O3 [K09408]
- GAB1 (112669327): GRB2-associated-binding protein 1 isoform X1 [K09593]
- TP73 (112646954): tumor protein p73 isoform X4 [K10148]
- SORT1 (112640719): sortilin [K12388]
- NTF4 (112645173): neurotrophin-4 [K12457]
- ZNF274 (112643331): neurotrophin receptor-interacting factor homolog isoform X1 [K12458]
- SH2B1 (112640027): SH2B adaptor protein 1/3 [K12459]
- SH2B3 (112676554): SH2B adaptor protein 1/3 [K12459]
- KIDINS220 (112664869): ankyrin repeat-rich membrane spanning protein [K12460]
- FRS2 (112677869): fibroblast growth factor receptor substrate 2 isoform X1 [K12461]
- ARHGDIG (112640644): Rho GDP-dissociation inhibitor [K12462]
- ARHGDIB (112665438): Rho GDP-dissociation inhibitor [K12462]
- ARHGDIA (112672946): Rho GDP-dissociation inhibitor [K12462]
- PRDM4 (112668975): PR domain zinc finger protein 4 isoform X1 [K12463; EC 2.1.1.-]
- MAGED1 (112673090): melanoma-associated antigen D1 [K12464]
- BEX3 (112649380): protein BEX3 [K12465]
- IRS1 (112669817): insulin receptor substrate 1 [K16172]
- SHC2 (112666141): SHC-transforming protein 2 isoform X3 [K17447]
- SHC3 (112644865): SHC-transforming protein 3 [K17448]
- SHC4 (112675960): SHC-transforming protein 4 isoform X1 [K17449]
